Transport, ER membrane to Golgi membrane in Yarrowia lipolytica
Subsystem of v4.1.2 (Halion1/dFBA-Y.lipo), a genome-scale metabolic model of Yarrowia lipolytica. It holds 5 reactions.

1. diglyceride transport, ER membrane-Golgi membrane (y103789)
   diglyceride [endoplasmic reticulum membrane] → diglyceride [Golgi membrane]
   Note: Collapsed lipid metabolism

2. phosphatidate transport, ER membrane-Golgi membrane (y103797)
   phosphatidate [endoplasmic reticulum membrane] ⇌ phosphatidate [Golgi membrane]
   Note: Collapsed lipid metabolism

3. 1-phosphatidyl-1D-myo-inositol transport, ER membrane-Golgi membrane (y103805)
   1-phosphatidyl-1D-myo-inositol [endoplasmic reticulum membrane] ⇌ 1-phosphatidyl-1D-myo-inositol [Golgi membrane]
   Note: Collapsed lipid metabolism

4. phosphatidyl-L-serine transport, ER membrane-Golgi membrane (y103813)
   phosphatidyl-L-serine [endoplasmic reticulum membrane] ⇌ phosphatidyl-L-serine [Golgi membrane]
   Note: Collapsed lipid metabolism

5. phosphatidylethanolamine transport, Golgi membrane-ER membrane (y103821)
   phosphatidylethanolamine [Golgi membrane] ⇌ phosphatidylethanolamine [endoplasmic reticulum membrane]
   Note: Collapsed lipid metabolism